One subsystem of Path2Models BMID000000142709, a genome-scale metabolic model of Methylophaga sp. (strain JAM7): 1 reaction and 1 gene.
The model assigns no subsystems; reactions are grouped by the KEGG pathway of their KEGG reaction, so a group may be only a fragment of its pathway. Arrows are two-way because the pipeline did not curate directions.

reaction | equation | compartment | EC | gene rule | PMID
delta2-isopentenyl-diphosphate:tRNA isopentenyltransferase | Dimethylallyl diphosphate + polynucleotide <-> diphosphate(3-) + tRNA containing 6-isopentenyladenosine | intracellular | 2.5.1.75, 2.5.1.8 | Q7C_2431 | -

Subsystem: Zeatin biosynthesis